Thiamine metabolism in [Clostridium] sp. 28 12 & CAG:356 (metagenomic species pangenome msp_0757)
Subsystem of Gut microbiome atlas model msp_0757, a genome-scale metabolic model of [Clostridium] sp. 28 12 & CAG:356 (metagenomic species pangenome msp_0757). It holds 9 reactions.
The model file names no subsystems; reactions are grouped by the subsystem or pathway that their identifiers have in BiGG, VMH, KEGG or MetaCyc, so a group may be only a fragment of its pathway.

1. ATP:4-amino-5-hydroxymethyl-2-methylpyrimidine 5-phosphotransferase (rxn02484), EC 2.7.1.49
   ATP + Toxopyrimidine => ADP + 4-Amino-5-phosphomethyl-2-methylpyrimidine  (cytosol)

2. ATP:4-amino-2-methyl-5-phosphomethylpyrimidine phosphotransferase (rxn03108), EC 2.7.4.7
   ATP + 4-Amino-5-phosphomethyl-2-methylpyrimidine <=> ADP + 4-Amino-2-methyl-5-diphosphomethylpyrimidine  (cytosol)

3. 2-Methyl-4-amino-5-hydroxymethylpyrimidine-diphosphate:4-methyl-5- (rxn02305), EC 2.5.1.3
   H+ + 4-Methyl-5--2-phosphoethyl-thiazole + 4-Amino-2-methyl-5-diphosphomethylpyrimidine <=> PPi + Thiamine phosphate  (cytosol)

4. thiamin phosphatase, extracellular (rxn01539), EC 3.1.3.-, 3.1.3.2
   H2O + Thiamine phosphate => Phosphate + H+ + Thiamin  (cytosol)

5. ATP:thiamin pyrophosphotransferase (rxn00440), EC 2.7.6.2
   ATP + Thiamin => AMP + TPP  (cytosol)

6. Thiamin diphosphate phosphohydrolase (rxn00436), EC 3.6.1.15
   H2O + TPP => Phosphate + H+ + Thiamine phosphate  (cytosol)

7. ATP:4-methyl-5-(2-hydroxyethyl)-thiazole 2-phosphotransferase (rxn03075), EC 2.7.1.50
   ATP + 4-Methyl-5--2-hydroxyethyl-thiazole => ADP + 4-Methyl-5--2-phosphoethyl-thiazole  (cytosol)

8. 1-Deoxy-D-xylulose-5-phosphate pyruvate-lyase (carboxylating) (rxn03909), EC 2.2.1.7
   Pyruvate + H+ + Glyceraldehyde3-phosphate => CO2 + 1-deoxy-D-xylulose5-phosphate  (cytosol)

9. L-cysteine:[ThiI] sulfurtransferase (rxn07292), EC 2.8.1.7
   L-Cysteine + C15811 <=> L-Alanine + C15812  (cytosol)